blankName (saracardoso/Metabolic_Models): Transport reactions (part 2 of 21)
Organism: Homo sapiens
4034 reactions and 586 genes.

reaction | equation | compartment | EC | gene rule | PMID
MAR06063 | GSH [cytosol] + HCO3- [cytosol] + ursodeoxycholate [extracellular] → GSH [extracellular] + HCO3- [extracellular] + ursodeoxycholate [cytosol] | several | - | SLCO1A2 and SLCO1B3 | 11076394, 11076396, 14579113 Closed in the default model.
MAR06077 | glutathionyl-leukotriene C4 [cytosol] + HCO3- [cytosol] + ursodeoxycholate [extracellular] → glutathionyl-leukotriene C4 [extracellular] + HCO3- [extracellular] + ursodeoxycholate [cytosol] | several | - | SLCO1A2 and SLCO1B3 | 11076394, 11076396, 14579113 Closed in the default model.
MAR06078 | HCO3- [cytosol] + S-glutathionyl-2-4-dinitrobenzene [cytosol] + ursodeoxycholate [extracellular] → HCO3- [extracellular] + S-glutathionyl-2-4-dinitrobenzene [extracellular] + ursodeoxycholate [cytosol] | several | - | SLCO1A2 and SLCO1B3 | 11076394, 11076396, 14579113 Closed in the default model.
MAR06079 | HCO3- [cytosol] + S-glutathionyl-ethacrynic acid [cytosol] + ursodeoxycholate [extracellular] → HCO3- [extracellular] + S-glutathionyl-ethacrynic acid [extracellular] + ursodeoxycholate [cytosol] | several | - | SLCO1A2 and SLCO1B3 | 11076394, 11076396, 14579113 Closed in the default model.
MAR12307: Ursodeoxycholic acid transport via sodium cotransport | 2 Na+ [extracellular] + ursodeoxycholate [extracellular] → 2 Na+ [cytosol] + ursodeoxycholate [cytosol] | several | - | SLC10A1 or SLC10A2 | 25210150, 26579438 Closed in the default model.
MAR12303: Ursodeoxycholic acid 3-sulfate ABC bile acid transporter | ATP [cytosol] + H2O [cytosol] + Ursodeoxycholic acid 3-sulfate [cytosol] → ADP [cytosol] + H+ [cytosol] + Pi [cytosol] + Ursodeoxycholic acid 3-sulfate [extracellular] | several | - | ABCC2 or ABCC3 or ABCG2 or ABCC4 | 19131563, 25210150 Closed in the default model.
MAR10454: Transport of Bile Acid, Sulfochenodeoxycholate, Active Transport | ATP [cytosol] + H2O [cytosol] + sulfochenodeoxycholate [cytosol] → ADP [cytosol] + H+ [cytosol] + Pi [cytosol] + sulfochenodeoxycholate [extracellular] | several | - | ABCC2 or ABCC3 or ABCG2 or ABCC4 | 19498215 Closed in the default model.
MAR05439 | 2 Na+ [extracellular] + sulfochenodeoxycholate [extracellular] → 2 Na+ [cytosol] + sulfochenodeoxycholate [cytosol] | several | - | SLC10A1 or SLC10A2 | 11076396, 11819755, 17404808, 6384004 Closed in the default model.
MAR06092 | glutathionyl-leukotriene C4 [cytosol] + HCO3- [cytosol] + sulfochenodeoxycholate [extracellular] → glutathionyl-leukotriene C4 [extracellular] + HCO3- [extracellular] + sulfochenodeoxycholate [cytosol] | several | - | SLCO1A2 and SLCO1B3 | 11076394, 11076396, 14579113 Closed in the default model.
MAR06093 | HCO3- [cytosol] + S-glutathionyl-2-4-dinitrobenzene [cytosol] + sulfochenodeoxycholate [extracellular] → HCO3- [extracellular] + S-glutathionyl-2-4-dinitrobenzene [extracellular] + sulfochenodeoxycholate [cytosol] | several | - | SLCO1A2 and SLCO1B3 | 11076394, 11076396, 14579113 Closed in the default model.
MAR01907 | dopamine [extracellular] + glutathionyl-leukotriene C4 [cytosol] + HCO3- [cytosol] → dopamine [cytosol] + glutathionyl-leukotriene C4 [extracellular] + HCO3- [extracellular] | several | - | SLC7A9 or SLCO1A2 or SLCO1B3 | 14579113 Closed in the default model.
MAR06732 | dopamine [cytosol] ⇌ dopamine [extracellular] | several | - | SLC22A2 or SLC22A3 or SLC29A4 or SLC22A1 | 12883891
MAR01908 | dopamine [extracellular] + HCO3- [cytosol] + S-glutathionyl-2-4-dinitrobenzene [cytosol] → dopamine [cytosol] + HCO3- [extracellular] + S-glutathionyl-2-4-dinitrobenzene [extracellular] | several | - | SLC7A9 or SLCO1A2 or SLCO1B3 | 14579113 Closed in the default model.
MAR07636 | 2 ATP [cytosol] + 3 dopamine [cytosol] + 2 H2O [cytosol] → 2 ADP [cytosol] + 3 dopamine [extracellular] + 2 H+ [cytosol] + 2 Pi [cytosol] | several | - | SLC18A1 or SLC18A2 | - Closed in the default model.
MAR01909 | dopamine [extracellular] + HCO3- [cytosol] + S-glutathionyl-ethacrynic acid [cytosol] → dopamine [cytosol] + HCO3- [extracellular] + S-glutathionyl-ethacrynic acid [extracellular] | several | - | SLC7A9 or SLCO1A2 or SLCO1B3 | 14579113 Closed in the default model.
MAR00334: Secretion of Dopamine via Secretory Vesicle (ATP Driven) | ATP [cytosol] + dopamine [cytosol] + H2O [cytosol] → ADP [cytosol] + dopamine [extracellular] + H+ [cytosol] + Pi [cytosol] | several | 2.1.1.6 | SLC18A1 or SLC18A2 | 12827358, 15383652 Closed in the default model.
MAR06217 | dopamine [extracellular] + GSH [cytosol] + HCO3- [cytosol] → dopamine [cytosol] + GSH [extracellular] + HCO3- [extracellular] | several | - | SLCO1A2 and SLCO1B3 | 14579113 Closed in the default model.
MAR06733 | dopamine [extracellular] + 2 Na+ [extracellular] → dopamine [cytosol] + 2 Na+ [cytosol] | several | - | SLC6A2 or SLC6A3 | - Closed in the default model.
MAR09614 | dopamine [extracellular] + Na+ [extracellular] → dopamine [cytosol] + Na+ [cytosol] | several | - | SLC6A3 | - Closed in the default model.
MAR09878: Dopa Transport by Ent4 | dopamine [extracellular] + H+ [extracellular] → dopamine [cytosol] + H+ [cytosol] | several | - | SLC29A4 | - Closed in the default model.
MAR04433 | glutathionyl-leukotriene C4 [cytosol] + HCO3- [cytosol] + histamine [extracellular] → glutathionyl-leukotriene C4 [extracellular] + HCO3- [extracellular] + histamine [cytosol] | several | - | SLCO1A2 and SLCO1B3 | 14579113 Closed in the default model.
MAR04999 | histamine [cytosol] → histamine [extracellular] | several | - | SLC22A2 or SLC22A3 or SLC22A1 | 12883891 Closed in the default model.
MAR04434 | HCO3- [cytosol] + histamine [extracellular] + S-glutathionyl-2-4-dinitrobenzene [cytosol] → HCO3- [extracellular] + histamine [cytosol] + S-glutathionyl-2-4-dinitrobenzene [extracellular] | several | - | SLCO1A2 and SLCO1B3 | 14579113 Closed in the default model.
MAR07633 | 2 ATP [cytosol] + 2 H2O [cytosol] + 3 histamine [cytosol] → 2 ADP [cytosol] + 2 H+ [cytosol] + 3 histamine [extracellular] + 2 Pi [cytosol] | several | - | SLC18A1 or SLC18A2 | -
MAR04435 | HCO3- [cytosol] + histamine [extracellular] + S-glutathionyl-ethacrynic acid [cytosol] → HCO3- [extracellular] + histamine [cytosol] + S-glutathionyl-ethacrynic acid [extracellular] | several | - | SLCO1A2 and SLCO1B3 | 14579113 Closed in the default model.
MAR01442: Histamine Secretion via Secretory Vesicle (ATP Driven) | ATP [cytosol] + H2O [cytosol] + histamine [cytosol] → ADP [cytosol] + H+ [cytosol] + histamine [extracellular] + Pi [cytosol] | several | 2.7.1.1 | SLC18A1 or SLC18A2 | 12827358, 15383652 Closed in the default model.
MAR04436 | GSH [cytosol] + HCO3- [cytosol] + histamine [extracellular] → GSH [extracellular] + HCO3- [extracellular] + histamine [cytosol] | several | - | SLCO1A2 and SLCO1B3 | 14579113 Closed in the default model.
MAR11777: S-Adenosyl-L-Methionine:Histamine N-Tele-Methyltransferase, Extracellular | histamine + SAM → H+ + SAH + N-methylhistamine | extracellular | - | HNMT | 12358773
MAR04946 | 2 HCO3- [cytosol] + sulfate [extracellular] → 2 HCO3- [extracellular] + sulfate [cytosol] | several | - | SLC26A3 or SLC26A8 or SLC26A1 or SLC26A7 or SLC26A2 or SLC26A9 or SLC26A11 | 12759755 Closed in the default model.
MAR01913 | 2 ATP [cytosol] + 2 H2O [cytosol] + sulfate [cytosol] → 2 ADP [cytosol] + 2 H+ [cytosol] + 2 Pi [cytosol] + sulfate [extracellular] | several | - | - | 15297262 Closed in the default model.
MAR07699 | 2 Na+ [extracellular] + sulfate [extracellular] → 2 Na+ [cytosol] + sulfate [cytosol] | several | - | SLC13A1 or SLC13A4 | - Closed in the default model.
MAR06530 | chloride [extracellular] + 2 sulfate [cytosol] → chloride [cytosol] + 2 sulfate [extracellular] | several | - | SLC26A6 | - Closed in the default model.
MAR07700 | 3 Na+ [extracellular] + sulfate [extracellular] → 3 Na+ [cytosol] + sulfate [cytosol] | several | - | SLC13A1 | - Closed in the default model.
MAR07770 | sulfate [cytosol] ⇌ sulfate [lysosome] | several | - | - | -
MAR09626 | sulfate [endoplasmic reticulum] ⇌ sulfate [cytosol] | several | - | - | -
MAR02304: Active Transport | ATP [cytosol] + H2O [cytosol] + sulfate [cytosol] → ADP [cytosol] + H+ [cytosol] + Pi [cytosol] + sulfate [extracellular] | several | 4.1.3.6 | - | 15297262 Closed in the default model.
MAR08736 | oxalate [cytosol] + 2 sulfate [extracellular] → oxalate [extracellular] + 2 sulfate [cytosol] | several | - | SLC26A6 | -
MAR07902 | 2 HCO3- [cytosol] + oxalate [extracellular] → 2 HCO3- [extracellular] + oxalate [cytosol] | several | - | SLC26A3 or SLC26A1 or SLC26A2 | - Closed in the default model.
MAR06531 | 2 chloride [extracellular] + oxalate [cytosol] → 2 chloride [cytosol] + oxalate [extracellular] | several | - | SLC26A6 | - Closed in the default model.
MAR06331 | oxalate [cytosol] + Pi [mitochondria] → oxalate [mitochondria] + Pi [cytosol] | several | - | SLC25A10 | 14598172, 10585886, 4424886, 4441366, 5099217, 8329439 Closed in the default model.
MAR06288 | citrate [cytosol] + H+ [cytosol] + oxalate [mitochondria] → citrate [mitochondria] + H+ [mitochondria] + oxalate [cytosol] | several | - | SLC25A1 | 14598172 Closed in the default model.
MAR04964 | citrate [mitochondria] + H+ [mitochondria] + malate [cytosol] → citrate [cytosol] + H+ [cytosol] + malate [mitochondria] | several | - | SLC25A1 | 14598172, 18406340, 8132483, 16919238, 17173541 Closed in the default model.
MAR04972 | citrate [cytosol] + isocitrate [mitochondria] → citrate [mitochondria] + isocitrate [cytosol] | several | - | SLC25A1 | 14598172 Closed in the default model.
MAR04971 | citrate [mitochondria] + PEP [cytosol] → citrate [cytosol] + PEP [mitochondria] | several | - | SLC25A1 | 14598172 Closed in the default model.
MAR06286 | AKG [mitochondria] + citrate [cytosol] + H+ [cytosol] → AKG [cytosol] + citrate [mitochondria] + H+ [mitochondria] | several | - | SLC25A1 | 14598172 Closed in the default model.
MAR06026 | AKG [cytosol] + L-lactate [extracellular] → AKG [extracellular] + L-lactate [cytosol] | several | - | SLC16A8 or SLC16A6 or SLC16A7 or SLC16A3 or SLC16A1 or SLC16A4 or SLC16A5 | 12739169 Closed in the default model.
MAR09576: Transport of Kynurenic Acid | AKG [cytosol] + 4-hydroxy-2-quinolinecarboxylic acid [extracellular] ⇌ 4-hydroxy-2-quinolinecarboxylic acid [cytosol] + AKG [extracellular] | several | - | SLC22A8 or SLC22A6 | -
MAR09967: Transport of 2-Oxoadipate by Alpha-Ketoglutarate Antiport | 2-oxoadipate [cytosol] + AKG [extracellular] → AKG [cytosol] + 2-oxoadipate [extracellular] | several | 3.1.1.4 | - | - Closed in the default model.
MAR06028 | AKG [cytosol] + retinoate [extracellular] → AKG [extracellular] + retinoate [cytosol] | several | - | SLC16A8 or SLC16A6 or SLC16A7 or SLC16A3 or SLC16A1 or SLC16A4 or SLC16A5 | 12739169 Closed in the default model.
MAR11223: Transport of Homovanillate by Oat3 | AKG [extracellular] + homovanillate [cytosol] ⇌ AKG [cytosol] + homovanillate [extracellular] | several | - | SLC22A8 | 11967025, 12679720, 21865262
MAR09623 | AKG [cytosol] + dehydroepiandrosterone sulfate [extracellular] → AKG [extracellular] + dehydroepiandrosterone sulfate [cytosol] | several | - | SLC22A7 or SLC22A11 | - Closed in the default model.
MAR11518: Transport of 3-Hydroxy-Glutarate, Extracellular, Antiport | AKG [extracellular] + 3-Hydroxy-Glutarate [cytosol] ⇌ AKG [cytosol] + 3-Hydroxy-Glutarate [extracellular] | several | - | SLC22A8 | -
MAR09624 | AKG [cytosol] + estrone 3-sulfate [extracellular] → AKG [extracellular] + estrone 3-sulfate [cytosol] | several | - | SLC22A7 or SLC22A11 | - Closed in the default model.
MAR11731: Transport of 2-Hydroxy-Glutarate, Extracellular, Antiport | AKG [extracellular] + 2-Hydroxy-Glutarate [cytosol] → AKG [cytosol] + 2-Hydroxy-Glutarate [extracellular] | several | - | SLC22A8 | - Closed in the default model.
MAR08022 | AKG [cytosol] + L-2-aminoadipate [mitochondria] → AKG [mitochondria] + L-2-aminoadipate [cytosol] | several | - | SLC25A21 | - Closed in the default model.
MAR04852 | AKG [cytosol] + malate [mitochondria] ⇌ AKG [mitochondria] + malate [cytosol] | several | - | SLC25A11 | 14598172, 17173541, 18406340, 10585886, 4424886, 4441366, 5099217, 8329439
MAR06289 | AKG [mitochondria] + H+ [cytosol] + isocitrate [cytosol] → AKG [cytosol] + H+ [mitochondria] + isocitrate [mitochondria] | several | - | SLC25A1 | 14598172 Closed in the default model.
MAR04851 | AKG [cytosol] + succinate [mitochondria] → AKG [mitochondria] + succinate [cytosol] | several | - | SLC25A10 | 14598172, 17173541, 18406340, 10585886, 4424886, 4441366, 5099217, 8329439 Closed in the default model.
MAR06293 | AKG [mitochondria] + cis-aconitate [cytosol] + H+ [cytosol] → AKG [cytosol] + cis-aconitate [mitochondria] + H+ [mitochondria] | several | - | SLC25A1 | 14598172 Closed in the default model.
MAR06330 | AKG [cytosol] + Pi [mitochondria] → AKG [mitochondria] + Pi [cytosol] | several | - | SLC25A10 | 14598172, 10585886, 4424886, 4441366, 5099217, 8329439 Closed in the default model.
MAR00713 | AKG [cytosol] + isocitrate [peroxisome] → AKG [peroxisome] + isocitrate [cytosol] | several | - | HIF1A | 16919238, 14598172, 18406340, 8132483, 16919238, 17173541
MAR06290 | H+ [cytosol] + isocitrate [cytosol] + succinate [mitochondria] → H+ [mitochondria] + isocitrate [mitochondria] + succinate [cytosol] | several | - | SLC25A1 | 14598172 Closed in the default model.
MAR06277 | cis-aconitate [cytosol] + isocitrate [mitochondria] → cis-aconitate [mitochondria] + isocitrate [cytosol] | several | - | SLC25A1 | 14598172 Closed in the default model.
MAR06298 | cis-aconitate [mitochondria] + PEP [cytosol] → cis-aconitate [cytosol] + PEP [mitochondria] | several | - | SLC25A1 | 14598172 Closed in the default model.
MAR06276 | cis-aconitate [cytosol] + citrate [mitochondria] → cis-aconitate [mitochondria] + citrate [cytosol] | several | - | SLC25A1 | 14598172 Closed in the default model.
MAR02416: Mitochondrial Carrier (Mc) Tcdb:2.A.29.7.2 | AKG [cytosol] + cis-aconitate [mitochondria] → AKG [mitochondria] + cis-aconitate [cytosol] | several | - | SLC25A1 | 14598172, 16919238, 17173541, 18406340, 8132483 Closed in the default model.
MAR06294 | cis-aconitate [cytosol] + H+ [cytosol] + succinate [mitochondria] → cis-aconitate [mitochondria] + H+ [mitochondria] + succinate [cytosol] | several | - | SLC25A1 | 14598172 Closed in the default model.
MAR02418: Mitochondrial Carrier (Mc) Tcdb:2.A.29.7.2 | cis-aconitate [mitochondria] + succinate [cytosol] → cis-aconitate [cytosol] + succinate [mitochondria] | several | - | SLC25A1 | 14598172, 16919238, 17173541, 18406340, 8132483 Closed in the default model.
MAR06295 | cis-aconitate [cytosol] + H+ [cytosol] + malate [mitochondria] → cis-aconitate [mitochondria] + H+ [mitochondria] + malate [cytosol] | several | - | SLC25A1 | 14598172 Closed in the default model.
MAR02420: Mitochondrial Carrier (Mc) Tcdb:2.A.29.7.2 | cis-aconitate [mitochondria] + malate [cytosol] → cis-aconitate [cytosol] + malate [mitochondria] | several | - | SLC25A1 | 14598172, 16919238, 17173541, 18406340, 8132483 Closed in the default model.
MAR06296 | cis-aconitate [cytosol] + H+ [cytosol] + oxalate [mitochondria] → cis-aconitate [mitochondria] + H+ [mitochondria] + oxalate [cytosol] | several | - | SLC25A1 | 14598172 Closed in the default model.
MAR02422: Mitochondrial Carrier (Mc) Tcdb:2.A.29.7.2 | cis-aconitate [mitochondria] + oxalate [cytosol] → cis-aconitate [cytosol] + oxalate [mitochondria] | several | - | SLC25A1 | 14598172, 16919238, 17173541, 18406340, 8132483 Closed in the default model.
MAR09928: Transport of Cis-Aconitate, Extracellular | cis-aconitate [cytosol] + 3 Na+ [cytosol] → 3 Na+ [extracellular] + cis-aconitate [extracellular] | several | - | - | - Closed in the default model.
MAR06292 | H+ [cytosol] + isocitrate [cytosol] + oxalate [mitochondria] → H+ [mitochondria] + isocitrate [mitochondria] + oxalate [cytosol] | several | - | SLC25A1 | 14598172 Closed in the default model.
MAR06297 | isocitrate [mitochondria] + PEP [cytosol] ⇌ isocitrate [cytosol] + PEP [mitochondria] | several | - | SLC25A1 | 14598172
MAR06291 | H+ [cytosol] + isocitrate [cytosol] + malate [mitochondria] → H+ [mitochondria] + isocitrate [mitochondria] + malate [cytosol] | several | - | SLC25A1 | 14598172 Closed in the default model.
MAR02216: Mitochondrial Carrier (Mc) Tcdb:2.A.29.7.2 | isocitrate [mitochondria] + malate [cytosol] → isocitrate [cytosol] + malate [mitochondria] | several | - | SLC25A1 | 14598172, 16919238, 17173541, 18406340, 8132483 Closed in the default model.
MAR06986 | isocitrate [cytosol] ⇌ isocitrate [peroxisome] | several | - | - | -
MAR09831: Transport of Isocitrate | isocitrate [extracellular] ⇌ isocitrate [cytosol] | several | - | - | -
MAR03949 | malate [mitochondria] + OAA [cytosol] → malate [cytosol] + OAA [mitochondria] | several | - | - | - Closed in the default model.
MAR04855 | fumarate [cytosol] + malate [mitochondria] ⇌ fumarate [mitochondria] + malate [cytosol] | several | - | SLC25A11 | 14598172, 17173541, 18406340, 10585886, 4424886, 4441366, 5099217, 8329439
MAR04865 | malate [cytosol] + Pi [mitochondria] → malate [mitochondria] + Pi [cytosol] | several | - | SLC25A10 | 14598172, 10585886, 4424886, 4441366, 5099217, 8329439 Closed in the default model.
MAR06522 | malate [cytosol] + thiosulfate [mitochondria] ⇌ malate [mitochondria] + thiosulfate [cytosol] | several | - | SLC25A10 | -
MAR00125: Citrate Transport, Mitochondrial | citrate [cytosol] + malate [mitochondria] → citrate [mitochondria] + malate [cytosol] | several | 4.2.1.56 | SLC25A1 | 14598172 Closed in the default model.
MAR04957 | citrate [mitochondria] → citrate [cytosol] | several | - | - | - Closed in the default model.
MAR06287 | citrate [cytosol] + H+ [cytosol] + succinate [mitochondria] → citrate [mitochondria] + H+ [mitochondria] + succinate [cytosol] | several | - | SLC25A1 | 14598172 Closed in the default model.
MAR02220: Mitochondrial Carrier (Mc) Tcdb:2.A.29.7.2 | citrate [cytosol] + succinate [mitochondria] ⇌ citrate [mitochondria] + succinate [cytosol] | several | - | SLC25A1 | 14598172, 16919238, 17173541, 18406340, 8132483
MAR02405: Mitochondrial Carrier (Mc) Tcdb:2.A.29.7.2 | AKG [cytosol] + citrate [mitochondria] → AKG [mitochondria] + citrate [cytosol] | several | - | SLC25A1 | 14598172, 16919238, 17173541, 18406340, 8132483 Closed in the default model.
MAR02406: Mitochondrial Carrier (Mc) Tcdb:2.A.29.7.2 | citrate [mitochondria] + oxalate [cytosol] → citrate [cytosol] + oxalate [mitochondria] | several | - | SLC25A1 | 14598172, 16919238, 17173541, 18406340, 8132483 Closed in the default model.
MAR04862 | Pi [mitochondria] + succinate [cytosol] → Pi [cytosol] + succinate [mitochondria] | several | - | SLC25A10 | 14598172, 10585886, 4424886, 4441366, 5099217, 8329439
MAR04854 | fumarate [cytosol] + succinate [mitochondria] → fumarate [mitochondria] + succinate [cytosol] | several | - | SLC25A10 | 14598172, 17173541, 18406340, 10585886, 4424886, 4441366, 5099217, 8329439 Closed in the default model.
MAR04863 | succinate [cytosol] + sulfate [mitochondria] → succinate [mitochondria] + sulfate [cytosol] | several | - | SLC25A10 | 14598172, 10585886, 4424886, 4441366, 5099217, 8329439 Closed in the default model.
MAR04864 | succinate [cytosol] + sulfite [mitochondria] ⇌ succinate [mitochondria] + sulfite [cytosol] | several | - | SLC25A10 | 14598172, 10585886, 4424886, 4441366, 5099217, 8329439
MAR03951 | Na+ [cytosol] + sulfite [cytosol] → Na+ [extracellular] + sulfite [extracellular] | several | - | - | - Closed in the default model.
MAR10363: Transport of Methylmalonate, Antiport with Sulphite | methylmalonate [cytosol] + sulfite [extracellular] → sulfite [cytosol] + methylmalonate [extracellular] | several | - | - | 18213522 Closed in the default model.
MAR10364: Transport of Methylmalonate, Antiport with Sulphate | methylmalonate [cytosol] + sulfate [extracellular] ⇌ sulfate [cytosol] + methylmalonate [extracellular] | several | - | - | 18213522
MAR10365: Transport of Methylmalonate, Antiport with Thio-Sulphate | methylmalonate [cytosol] + thiosulfate [extracellular] ⇌ thiosulfate [cytosol] + methylmalonate [extracellular] | several | - | - | 18213522
MAR09059: Transport of 5-Hydroxyindoleacetate | sulfate [cytosol] + 5-hydroxyindoleacetate [extracellular] ⇌ 5-hydroxyindoleacetate [cytosol] + sulfate [extracellular] | several | - | SLC4A1 | -
MAR09590 | 2 H+ [extracellular] + sulfate [extracellular] → 2 H+ [cytosol] + sulfate [cytosol] | several | - | SLC26A1 or SLC26A2 | - Closed in the default model.
MAR09819: Transport of Quinolinic Acid | sulfate [cytosol] + quinolinate [extracellular] ⇌ quinolinate [cytosol] + sulfate [extracellular] | several | - | SLC22A6 | -
MAR04184 | 2 ferricytochrome C [mitochondria] + H2O [cytosol] + sulfite [cytosol] → 2 ferrocytochrome C [mitochondria] + 2 H+ [cytosol] + sulfate [cytosol] | several | 1.8.2.1 | SUOX | 17459792 Closed in the default model.
MAR06987 | succinate [cytosol] ⇌ succinate [peroxisome] | several | - | - | -
MAR02413: Mitochondrial Carrier (Mc) Tcdb:2.A.29.7.2 | isocitrate [mitochondria] + succinate [cytosol] → isocitrate [cytosol] + succinate [mitochondria] | several | - | SLC25A1 | 14598172, 16919238, 17173541, 18406340, 8132483 Closed in the default model.
MAR04867 | malate [cytosol] + sulfate [mitochondria] → malate [mitochondria] + sulfate [cytosol] | several | - | SLC25A10 | 14598172, 10585886, 4424886, 4441366, 5099217, 8329439 Closed in the default model.
MAR04868 | malate [cytosol] + sulfite [mitochondria] → malate [mitochondria] + sulfite [cytosol] | several | - | SLC25A10 | 14598172, 10585886, 4424886, 4441366, 5099217, 8329439 Closed in the default model.
MAR08980: Transport Reaction for Malate | malate [peroxisome] ⇌ malate [cytosol] | several | - | - | 17173541
MAR09030: Transport of L-Malate | malate [extracellular] ⇌ malate [cytosol] | several | - | - | -
MAR02303: Mitochondrial Carrier (Mc) Tcdb:2.A.29.7.2 | AKG [cytosol] + isocitrate [mitochondria] → AKG [mitochondria] + isocitrate [cytosol] | several | - | SLC25A1 | 14598172, 16919238, 17173541, 18406340, 8132483 Closed in the default model.
MAR02414: Mitochondrial Carrier (Mc) Tcdb:2.A.29.7.2 | isocitrate [mitochondria] + oxalate [cytosol] → isocitrate [cytosol] + oxalate [mitochondria] | several | - | SLC25A1 | 14598172, 16919238, 17173541, 18406340, 8132483 Closed in the default model.
MAR07797 | AKG [cytosol] → AKG [peroxisome] | several | - | - | - Closed in the default model.
MAR09883: Folate Transport by Oat1 | AKG [cytosol] + folate [extracellular] + Na+ [extracellular] → AKG [extracellular] + folate [cytosol] + Na+ [cytosol] | several | - | SLC22A6 | - Closed in the default model.
MAR11734: Transport of Glutarate, Extracellular, Antiport | AKG [extracellular] + Glutarate [cytosol] → AKG [cytosol] + Glutarate [extracellular] | several | - | SLC22A8 | - Closed in the default model.
MAR11811: Transport by Oat1/Oat3 into Extracellular Space | AKG [cytosol] + 5-hydroxytryptophol [extracellular] ⇌ 5-hydroxytryptophol [cytosol] + AKG [extracellular] | several | - | SLC22A8 or SLC22A6 | 14737013
MAR09832: Transport of L-2-Aminoadipate | L-2-aminoadipate [extracellular] ⇌ L-2-aminoadipate [cytosol] | several | - | - | -
MAR07944 | estrone 3-sulfate [cytosol] ⇌ estrone 3-sulfate [endoplasmic reticulum] | several | - | - | -
MAR09880: Estrone-Sulphate Transport by ABCa11 | ATP [cytosol] + estrone 3-sulfate [cytosol] + H2O [cytosol] → ADP [cytosol] + estrone 3-sulfate [extracellular] + H+ [cytosol] + Pi [cytosol] | several | - | ABCC11 | - Closed in the default model.
MAR06129 | estrone 3-sulfate [extracellular] + HCO3- [cytosol] → estrone 3-sulfate [cytosol] + HCO3- [extracellular] | several | - | SLCO1A2 or SLCO4A1 or SLCO1B3 or SLCO1B1 or SLCO2B1 or SLCO1C1 or SLCO3A1 | - Closed in the default model.
MAR06130 | estrone 3-sulfate [extracellular] + glutathionyl-leukotriene C4 [cytosol] + HCO3- [cytosol] → estrone 3-sulfate [cytosol] + glutathionyl-leukotriene C4 [extracellular] + HCO3- [extracellular] | several | - | SLCO1B1 | 14579113, 11076396 Closed in the default model.
MAR06131 | estrone 3-sulfate [extracellular] + HCO3- [cytosol] + S-glutathionyl-2-4-dinitrobenzene [cytosol] → estrone 3-sulfate [cytosol] + HCO3- [extracellular] + S-glutathionyl-2-4-dinitrobenzene [extracellular] | several | - | SLCO1B1 | 14579113, 11076396 Closed in the default model.
MAR06132 | estrone 3-sulfate [extracellular] + HCO3- [cytosol] + S-glutathionyl-ethacrynic acid [cytosol] → estrone 3-sulfate [cytosol] + HCO3- [extracellular] + S-glutathionyl-ethacrynic acid [extracellular] | several | - | SLCO1B1 | 14579113, 11076396 Closed in the default model.
MAR06248 | estrone 3-sulfate [extracellular] → estrone 3-sulfate [cytosol] | several | - | SLCO2B1 | 12883891, 12856180, 11023036, 1554704, 18021224, 4553030, 793184, 8725559, 8781017, 12739169
MAR07946 | estrone 3-sulfate [extracellular] + 2 Na+ [extracellular] → estrone 3-sulfate [cytosol] + 2 Na+ [cytosol] | several | - | SLC10A1 or SLC10A2 | - Closed in the default model.
MAR09881: Estrone-Sulphate Transport by ABCa8 | ATP [cytosol] + estrone 3-sulfate [extracellular] + H2O [cytosol] → ADP [cytosol] + estrone 3-sulfate [cytosol] + H+ [cytosol] + Pi [cytosol] | several | - | ABCA8 | - Closed in the default model.
MAR06048 | butyrate [extracellular] + L-lactate [cytosol] → butyrate [cytosol] + L-lactate [extracellular] | several | - | SLC16A8 or SLC16A6 or SLC16A7 or SLC16A3 or SLC16A1 or SLC16A4 or SLC16A5 | 12739169 Closed in the default model.
MAR00097: Butyrate Mitochondrial Transport via Proton Symport, Reversible | butyrate [cytosol] + H+ [cytosol] → H+ [mitochondria] + butyrate [mitochondria] | several | - | SLC16A1 | - Closed in the default model.
MAR06050 | (R)-3-hydroxybutanoate [cytosol] + L-lactate [extracellular] → (R)-3-hydroxybutanoate [extracellular] + L-lactate [cytosol] | several | - | SLC16A8 or SLC16A6 or SLC16A7 or SLC16A3 or SLC16A1 or SLC16A4 or SLC16A5 | 12739169 Closed in the default model.
MAR06049 | L-lactate [cytosol] + retinoate [extracellular] → L-lactate [extracellular] + retinoate [cytosol] | several | - | SLC16A8 or SLC16A6 or SLC16A7 or SLC16A3 or SLC16A1 or SLC16A4 or SLC16A5 | 12739169 Closed in the default model.
MAR08515 | L-lactate [extracellular] + Na+ [extracellular] → L-lactate [cytosol] + Na+ [cytosol] | several | - | SLC5A8 | - Closed in the default model.
MAR09622 | L-lactate [cytosol] + urate [extracellular] → L-lactate [extracellular] + urate [cytosol] | several | - | SLC22A12 | - Closed in the default model.
MAR09964: Transport of 15-Keto-Prostaglandin F2A, Lactate Antiport | L-lactate [extracellular] + 15-Keto-Prostaglandin F2A [cytosol] ⇌ L-lactate [cytosol] + 15-Keto-Prostaglandin F2A [extracellular] | several | 3.1.1.4 | - | 11997326
MAR05411 | H+ [cytosol] + L-lactate [cytosol] → H+ [mitochondria] + L-lactate [mitochondria] | several | - | SLC16A1 | 12811560, 18305372 Closed in the default model.
MAR03007 | H+ [cytosol] + L-lactate [cytosol] ⇌ H+ [peroxisome] + L-lactate [peroxisome] | several | - | SLC16A1 | 12739169, 18305372
MAR08977: Lactate Transport | L-lactate [peroxisome] → L-lactate [cytosol] | several | - | - | 17173541 Closed in the default model.
MAR01485: Transport of L-Lactate via Diffusion, Mitochondrial | L-lactate [cytosol] → L-lactate [mitochondria] | several | 2.3.1.21 | AQP9 | 12096044, 16126913, 9733774 Closed in the default model.
MAR10152: Transport of 6-Oxo-Prostaglandin F1Alpha, Lactate Antiport | 6-oxo-prostaglandin F1alpha [cytosol] + L-lactate [extracellular] ⇌ L-lactate [cytosol] + 6-oxo-prostaglandin F1alpha [extracellular] | several | - | - | 11997326
MAR10168: Transport of 15-Deoxy-Pgd2, Antiport with Lactate | 15-deoxy-PGD2 [cytosol] + L-lactate [extracellular] ⇌ L-lactate [cytosol] + 15-deoxy-PGD2 [extracellular] | several | - | - | 11997326
MAR10022: Transport of Prostaglandin A2, Lactate Antiport | L-lactate [extracellular] + prostaglandin A2 [cytosol] → L-lactate [cytosol] + prostaglandin A2 [extracellular] | several | - | - | 11997326 Closed in the default model.
MAR06166 | glutathionyl-leukotriene C4 [cytosol] + HCO3- [cytosol] + prostaglandin A2 [extracellular] → glutathionyl-leukotriene C4 [extracellular] + HCO3- [extracellular] + prostaglandin A2 [cytosol] | several | - | SLCO1B1 | 14579113, 11076396 Closed in the default model.
MAR06260 | prostaglandin A2 [cytosol] → prostaglandin A2 [extracellular] | several | - | - | 12883891, 12856180, 11023036, 1554704, 18021224, 4553030, 793184, 8725559, 8781017, 12739169 Closed in the default model.
MAR06168 | HCO3- [cytosol] + prostaglandin A2 [extracellular] + S-glutathionyl-ethacrynic acid [cytosol] → HCO3- [extracellular] + prostaglandin A2 [cytosol] + S-glutathionyl-ethacrynic acid [extracellular] | several | - | SLCO1B1 | 14579113, 11076396 Closed in the default model.
MAR06225 | GSH [cytosol] + HCO3- [cytosol] + prostaglandin A2 [extracellular] → GSH [extracellular] + HCO3- [extracellular] + prostaglandin A2 [cytosol] | several | - | SLCO2A1 | 11076394, 11076396, 14579113 Closed in the default model.
MAR10134: Transport of Prostaglandin J2, Lactate Antiport | L-lactate [extracellular] + prostaglandin J2 [cytosol] → L-lactate [cytosol] + prostaglandin J2 [extracellular] | several | - | - | 11997326 Closed in the default model.
MAR10135: Transport of Prostaglandin J2, Diffusion | prostaglandin J2 [cytosol] ⇌ prostaglandin J2 [extracellular] | several | - | - | -
MAR10138: Transport of Prostaglandin E3, Lactate Antiport | L-lactate [extracellular] + prostaglandin E3 [cytosol] → L-lactate [cytosol] + prostaglandin E3 [extracellular] | several | - | - | 11997326 Closed in the default model.
MAR06193 | glutathionyl-leukotriene C4 [cytosol] + HCO3- [cytosol] + prostaglandin E3 [extracellular] → glutathionyl-leukotriene C4 [extracellular] + HCO3- [extracellular] + prostaglandin E3 [cytosol] | several | - | SLCO1B1 | 14579113, 11076396 Closed in the default model.
MAR06269 | prostaglandin E3 [cytosol] → prostaglandin E3 [extracellular] | several | - | - | 12883891, 12856180, 11023036, 1554704, 18021224, 4553030, 793184, 8725559, 8781017, 12739169 Closed in the default model.
MAR06195 | HCO3- [cytosol] + prostaglandin E3 [extracellular] + S-glutathionyl-ethacrynic acid [cytosol] → HCO3- [extracellular] + prostaglandin E3 [cytosol] + S-glutathionyl-ethacrynic acid [extracellular] | several | - | SLCO1B1 | 14579113, 11076396 Closed in the default model.
MAR10139: Transport of Prostaglandin E3, Intracellular | prostaglandin E3 [nucleus] ⇌ prostaglandin E3 [cytosol] | several | - | - | -
MAR06234 | GSH [cytosol] + HCO3- [cytosol] + prostaglandin E3 [extracellular] → GSH [extracellular] + HCO3- [extracellular] + prostaglandin E3 [cytosol] | several | - | SLCO2A1 | 11076394, 11076396, 14579113 Closed in the default model.
MAR05446 | ATP [cytosol] + H2O [cytosol] + urate [cytosol] → ADP [cytosol] + H+ [cytosol] + Pi [cytosol] + urate [extracellular] | several | - | ABCC4 | 16586096
MAR09198 | urate [extracellular] → urate [cytosol] | several | - | SLC2A9 | - Closed in the default model.
MAR05432 | HCO3- [cytosol] + Na+ [cytosol] → HCO3- [extracellular] + Na+ [extracellular] | several | - | SLC4A7 | -
MAR05448 | HCO3- [cytosol] + 2 Na+ [cytosol] → HCO3- [extracellular] + 2 Na+ [extracellular] | several | - | SLC4A4 or SLC4A5 | 14722772 Closed in the default model.
MAR06062 | glycolithocholate [extracellular] + GSH [cytosol] + HCO3- [cytosol] → glycolithocholate [cytosol] + GSH [extracellular] + HCO3- [extracellular] | several | - | SLCO1A2 and SLCO1B3 | 11076394, 11076396, 14579113 Closed in the default model.
MAR06066 | GSH [cytosol] + HCO3- [cytosol] + sulfoglycolithocholate [extracellular] → GSH [extracellular] + HCO3- [extracellular] + sulfoglycolithocholate [cytosol] | several | - | SLCO1A2 and SLCO1B3 | 11076394, 11076396, 14579113 Closed in the default model.
MAR06067 | GSH [cytosol] + HCO3- [cytosol] + sulfotaurolithocholate [extracellular] → GSH [extracellular] + HCO3- [extracellular] + sulfotaurolithocholate [cytosol] | several | - | SLCO1A2 and SLCO1B3 | 11076394, 11076396, 14579113 Closed in the default model.
MAR06392 | ATP [cytosol] + H2O [cytosol] + sulfotaurolithocholate [cytosol] → ADP [cytosol] + H+ [cytosol] + Pi [cytosol] + sulfotaurolithocholate [extracellular] | several | - | ABCC1 | 17404808 Closed in the default model.
MAR06089 | glutathionyl-leukotriene C4 [cytosol] + HCO3- [cytosol] + sulfotaurolithocholate [extracellular] → glutathionyl-leukotriene C4 [extracellular] + HCO3- [extracellular] + sulfotaurolithocholate [cytosol] | several | - | SLCO1A2 and SLCO1B3 | 11076394, 11076396, 14579113 Closed in the default model.
MAR06091 | HCO3- [cytosol] + S-glutathionyl-ethacrynic acid [cytosol] + sulfotaurolithocholate [extracellular] → HCO3- [extracellular] + S-glutathionyl-ethacrynic acid [extracellular] + sulfotaurolithocholate [cytosol] | several | - | SLCO1A2 and SLCO1B3 | 11076394, 11076396, 14579113 Closed in the default model.
MAR09621 | Na+ [extracellular] + sulfotaurolithocholate [extracellular] → Na+ [cytosol] + sulfotaurolithocholate [cytosol] | several | - | SLC10A6 | - Closed in the default model.
MAR06068 | glutathionyl-leukotriene C4 [cytosol] + HCO3- [cytosol] + lithocholate [extracellular] → glutathionyl-leukotriene C4 [extracellular] + HCO3- [extracellular] + lithocholate [cytosol] | several | - | SLCO1A2 and SLCO1B3 | 11076394, 11076396, 14579113 Closed in the default model.
MAR10010: Transport of Lithocholate, Active Transport | ATP [cytosol] + H2O [cytosol] + lithocholate [cytosol] → ADP [cytosol] + H+ [cytosol] + lithocholate [extracellular] + Pi [cytosol] | several | 6.3.2.11 | ABCB11 or ABCC3 or ABCC11 | 19498215 Closed in the default model.
MAR10011: Transport of Lithocholate, Sodium Symport | lithocholate [cytosol] + Na+ [cytosol] → lithocholate [extracellular] + Na+ [extracellular] | several | - | SLC10A1 | 19498215 Closed in the default model.
MAR06071 | glutathionyl-leukotriene C4 [cytosol] + HCO3- [cytosol] + taurolithocholate [extracellular] → glutathionyl-leukotriene C4 [extracellular] + HCO3- [extracellular] + taurolithocholate [cytosol] | several | - | SLCO1A2 and SLCO1B3 | 11076394, 11076396, 14579113 Closed in the default model.
MAR11365: Transprot of Taurolithocholate, Peroxisomal | taurolithocholate [cytosol] → taurolithocholate [peroxisome] | several | - | - | - Closed in the default model.
MAR06072 | HCO3- [cytosol] + S-glutathionyl-2-4-dinitrobenzene [cytosol] + taurolithocholate [extracellular] → HCO3- [extracellular] + S-glutathionyl-2-4-dinitrobenzene [extracellular] + taurolithocholate [cytosol] | several | - | SLCO1A2 and SLCO1B3 | 11076394, 11076396, 14579113 Closed in the default model.
MAR06073 | HCO3- [cytosol] + S-glutathionyl-ethacrynic acid [cytosol] + taurolithocholate [extracellular] → HCO3- [extracellular] + S-glutathionyl-ethacrynic acid [extracellular] + taurolithocholate [cytosol] | several | - | SLCO1A2 and SLCO1B3 | 11076394, 11076396, 14579113 Closed in the default model.
MAR06074 | glutathionyl-leukotriene C4 [cytosol] + glycolithocholate [extracellular] + HCO3- [cytosol] → glutathionyl-leukotriene C4 [extracellular] + glycolithocholate [cytosol] + HCO3- [extracellular] | several | - | SLCO1A2 and SLCO1B3 | 11076394, 11076396, 14579113 Closed in the default model.
MAR06075 | glycolithocholate [extracellular] + HCO3- [cytosol] + S-glutathionyl-2-4-dinitrobenzene [cytosol] → glycolithocholate [cytosol] + HCO3- [extracellular] + S-glutathionyl-2-4-dinitrobenzene [extracellular] | several | - | SLCO1A2 and SLCO1B3 | 11076394, 11076396, 14579113 Closed in the default model.
MAR06080 | glutathionyl-leukotriene C4 [cytosol] + HCO3- [cytosol] + tauroursodeoxycholate [extracellular] → glutathionyl-leukotriene C4 [extracellular] + HCO3- [extracellular] + tauroursodeoxycholate [cytosol] | several | - | SLCO1A2 and SLCO1B3 | 11076394, 11076396, 14579113 Closed in the default model.
MAR06081 | HCO3- [cytosol] + S-glutathionyl-2-4-dinitrobenzene [cytosol] + tauroursodeoxycholate [extracellular] → HCO3- [extracellular] + S-glutathionyl-2-4-dinitrobenzene [extracellular] + tauroursodeoxycholate [cytosol] | several | - | SLCO1A2 and SLCO1B3 | 11076394, 11076396, 14579113 Closed in the default model.
MAR06082 | HCO3- [cytosol] + S-glutathionyl-ethacrynic acid [cytosol] + tauroursodeoxycholate [extracellular] → HCO3- [extracellular] + S-glutathionyl-ethacrynic acid [extracellular] + tauroursodeoxycholate [cytosol] | several | - | SLCO1A2 and SLCO1B3 | 11076394, 11076396, 14579113 Closed in the default model.
MAR06083 | glutathionyl-leukotriene C4 [cytosol] + glycoursodeoxycholate [extracellular] + HCO3- [cytosol] → glutathionyl-leukotriene C4 [extracellular] + glycoursodeoxycholate [cytosol] + HCO3- [extracellular] | several | - | SLCO1A2 and SLCO1B3 | 11076394, 11076396, 14579113 Closed in the default model.
MAR06084 | glycoursodeoxycholate [extracellular] + HCO3- [cytosol] + S-glutathionyl-2-4-dinitrobenzene [cytosol] → glycoursodeoxycholate [cytosol] + HCO3- [extracellular] + S-glutathionyl-2-4-dinitrobenzene [extracellular] | several | - | SLCO1A2 and SLCO1B3 | 11076394, 11076396, 14579113 Closed in the default model.
MAR06085 | glycoursodeoxycholate [extracellular] + HCO3- [cytosol] + S-glutathionyl-ethacrynic acid [cytosol] → glycoursodeoxycholate [cytosol] + HCO3- [extracellular] + S-glutathionyl-ethacrynic acid [extracellular] | several | - | SLCO1A2 and SLCO1B3 | 11076394, 11076396, 14579113 Closed in the default model.